Citric Acid Cycle in an organism or community that the file does not name
Subsystem of 4E07 (sirno/niche_expansion_data), a genome-scale metabolic model of an organism or community that the file does not name. It holds 12 reactions and 17 genes.
The model file names no subsystems; reactions are grouped by the subsystem or pathway that their identifiers have in BiGG, VMH, KEGG or MetaCyc, so a group may be only a fragment of its pathway.

- CoA + S Succinyldihydrolipoamide → Succinyl-CoA + Dihydrolipoamide in the cytosol. Oxoglutarate dehydrogenase (dihydrolipoamide S-succinyltransferase) (EC 2.3.1.61), encoded by SEED_fig_1060_8_peg_165.
- ATP + CoA + Succinate ⇌ ADP + Phosphate + Succinyl-CoA in the cytosol. Succinyl-CoA synthetase (ADP-forming) (EC 6.2.1.5), encoded by SEED_fig_1060_8_peg_168 or SEED_fig_1060_8_peg_169 or (SEED_fig_1060_8_peg_168 and SEED_fig_1060_8_peg_169).
- Fumarate + H2O ⇌ L-Malate in the cytosol. Fumarase (EC 4.2.1.2), encoded by SEED_fig_1060_8_peg_2057.
- L-Malate + NAD+ ⇌ H+ + NADH + Oxaloacetate in the cytosol. Malate dehydrogenase (EC 1.1.1.37), encoded by SEED_fig_1060_8_peg_171.
- Acetyl-CoA + H2O + Oxaloacetate → Citrate + CoA + H+ in the cytosol. Citrate synthase (EC 2.3.3.3), encoded by SEED_fig_1060_8_peg_2110.
- Citrate ⇌ Isocitrate in the cytosol. Aconitase (EC 4.2.1.3), encoded by SEED_fig_1060_8_peg_2524 or SEED_fig_1060_8_peg_3582.
- Cis-Aconitate + H2O ⇌ Isocitrate in the cytosol. Aconitase (half-reaction B, Isocitrate hydro-lyase) (EC 4.2.1.3), encoded by SEED_fig_1060_8_peg_2524 or SEED_fig_1060_8_peg_3582.
- Isocitrate + NADP+ ⇌ 2-Oxoglutarate + CO2 + NADPH in the cytosol. Isocitrate dehydrogenase (NADP) (EC 1.1.1.42), encoded by SEED_fig_1060_8_peg_2017 or SEED_fig_1060_8_peg_667.
- 2-Oxoglutarate + CoA + NAD+ → CO2 + NADH + Succinyl-CoA in the cytosol. 2-Oxogluterate dehydrogenase (EC 2.3.1.61), encoded by SEED_fig_1060_8_peg_165 or SEED_fig_1060_8_peg_166 or SEED_fig_1060_8_peg_4293 or (SEED_fig_1060_8_peg_165 and SEED_fig_1060_8_peg_166).
- Citrate ⇌ Cis-Aconitate + H2O in the cytosol. Aconitase (half-reaction A, Citrate hydro-lyase) (EC 4.2.1.3), encoded by SEED_fig_1060_8_peg_2524 or SEED_fig_1060_8_peg_3582.
- Citrate → Acetate + Oxaloacetate in the cytosol. Citrate lyase (EC 4.1.3.6), encoded by SEED_fig_1060_8_peg_175 or SEED_fig_1060_8_peg_3039 or SEED_fig_1060_8_peg_791.
- FADH2 + Fumarate → FAD + Succinate in the cytosol. Succinate dehydrogenase (EC 1.3.5.1), encoded by SEED_fig_1060_8_peg_181 or SEED_fig_1060_8_peg_712.

Genes: SEED_fig_1060_8_peg_2524, SEED_fig_1060_8_peg_3582, SEED_fig_1060_8_peg_165, SEED_fig_1060_8_peg_166, SEED_fig_1060_8_peg_4293, SEED_fig_1060_8_peg_175, SEED_fig_1060_8_peg_3039, SEED_fig_1060_8_peg_791, SEED_fig_1060_8_peg_2110, SEED_fig_1060_8_peg_2057, SEED_fig_1060_8_peg_2017, SEED_fig_1060_8_peg_667, SEED_fig_1060_8_peg_171, SEED_fig_1060_8_peg_181, SEED_fig_1060_8_peg_712, SEED_fig_1060_8_peg_168, SEED_fig_1060_8_peg_169